Anaplerotic Reactions in Escherichia coli str. K-12 substr. MG1655
Subsystem of E. coli iAF1260 (cslavenc/allofbiologyateth), a genome-scale metabolic model of Escherichia coli str. K-12 substr. MG1655. It holds 8 reactions and 10 genes.

1. Isocitrate lyase (ICL), EC 4.1.3.1
   Isocitrate -> Glyoxylate + Succinate  (cytosol)
   Genes: aceA

2. malate synthase (MALS), EC 4.1.3.2
   Acetyl-CoA + Glyoxylate + H2O -> CoA + H+ + L-Malate  (cytosol)
   Genes: (aceB) or (glcB)

3. malic enzyme (NAD) (ME1), EC 1.1.1.38
   L-Malate + NAD+ -> CO2 + NADH + Pyruvate  (cytosol)
   Genes: maeA

4. malic enzyme (NADP) (ME2), EC 1.1.1.40
   L-Malate + NADP+ -> CO2 + NADPH + Pyruvate  (cytosol)
   Genes: maeB

5. inorganic diphosphatase (PPA), EC 3.6.1.1
   H2O + Diphosphate -> H+ + 2 Phosphate  (cytosol)
   Genes: (umpG) or (ppa) or (ppx)

6. inorganic triphosphatase (PPA2), EC 3.6.1.1
   H2O + Inorganic triphosphate -> H+ + Phosphate + Diphosphate  (cytosol)
   Genes: (ppx) or (umpG)

7. phosphoenolpyruvate carboxylase (PPC), EC 4.1.1.31
   CO2 + H2O + Phosphoenolpyruvate -> H+ + Oxaloacetate + Phosphate  (cytosol)
   Genes: ppc

8. phosphoenolpyruvate carboxykinase (PPCK), EC 4.1.1.49
   ATP + Oxaloacetate -> ADP + CO2 + Phosphoenolpyruvate  (cytosol)
   Genes: pck

Genes: aceA, aceB, glcB, maeA, maeB, umpG, ppa, ppx, ppc, pck